One subsystem of EMBL GEMs Prevotella salivae DSM 15606, a genome-scale metabolic model of Prevotella salivae DSM 15606: 4 reactions and 4 genes.
The model file names no subsystems; reactions are grouped by the subsystem or pathway that their identifiers have in BiGG, VMH, KEGG or MetaCyc, so a group may be only a fragment of its pathway.

reaction | equation | compartment | EC | gene rule | PMID
Adenylate kinase (Inorganic triphosphate) | AMP + Inorganic triphosphate <=> ADP + Diphosphate | cytosol | 2.7.4.3 | WP_007134428.1 | -
CMP deaminase | CMP + H+ + H2O => Ammonium + UMP | cytosol | 3.5.4.12 | WP_007134144.1 | -
CTP synthase  NH3 | ATP + Ammonium + UTP => ADP + CTP + 2 H+ + Phosphate | cytosol | 6.3.4.2 | WP_007133775.1 | -
5-Methylcytosine aminohydrolase | H+ + H2O + 5-Methylcytosine <=> Ammonium + Thymine | cytosol | 3.5.4.1 | WP_007134393.1 | -

Genes: WP_007134428.1, WP_007134144.1, WP_007133775.1, WP_007134393.1

Subsystem: Nucleotide Metabolism